Rectum.out.p_ctg.gfa.seq.fa.len.circular.fa.090 (ParkinsonLab/ChickenGIT_modeling): D-phenylglycine degradation
Organism: an organism or community that the file does not name
6 reactions and 1 gene.

reaction | equation | compartment | EC | gene rule | PMID
rxn00957_c0: 4-hydroxybenzaldehyde:NAD+ oxidoreductase | H2O + NAD + p-Hydroxybenzaldehyde <-> 2 H+ + NADH + 4-Hydroxybenzoate | cytosol | 1.2.1.28 | Rectum_out_p_ctg_gfa_seq_fa_len_circular_923390_924817 | -
rxn01032_c0: Benzaldehyde:NAD+ oxidoreductase | H2O + NAD + Benzaldehyde <-> 2 H+ + NADH + Benzoate | cytosol | 1.2.1.28 | Rectum_out_p_ctg_gfa_seq_fa_len_circular_923390_924817 | -
rxn03601_c0: p-Methylbenzaldehyde:NADP+ oxidoreductase | H2O + NADP + p-Tolualdehyde <-> 2 H+ + NADPH + Toluate | cytosol | 1.2.1.28 | Rectum_out_p_ctg_gfa_seq_fa_len_circular_923390_924817 | -
rxn03934_c0: rxn03934 | H2O + NADP + o-Tolualdehyde <-> 2 H+ + NADPH + o-Toluate | cytosol | 1.2.1.28 | Rectum_out_p_ctg_gfa_seq_fa_len_circular_923390_924817 | -
rxn03935_c0: rxn03935 | H2O + NADP + m-Tolualdehyde <-> 2 H+ + NADPH + m-toluate | cytosol | 1.2.1.28 | Rectum_out_p_ctg_gfa_seq_fa_len_circular_923390_924817 | -
rxn07482_c0: 3-hydroxybenzaldehyde:NAD+ oxidoreductase | H2O + NAD + 3-Hydroxybenzaldehyde <-> 2 H+ + NADH + 3-Hydroxybenzoate | cytosol | 1.2.1.28 | Rectum_out_p_ctg_gfa_seq_fa_len_circular_923390_924817 | -